Pantothenate and CoA biosynthesis in Alteromonas macleodii
Subsystem of MIT1002_intersection_SEED_model (C-CoMP-STC/GEM-mit1002), a genome-scale metabolic model of Alteromonas macleodii. It holds 11 reactions and 11 genes.
The model file names no subsystems; reactions are grouped by the subsystem or pathway that their identifiers have in BiGG, VMH, KEGG or MetaCyc, so a group may be only a fragment of its pathway.

- CO2 + ALCTT ⇌ 2 Pyruvate + H+ in the cytosol_0. pyruvate pyruvate acetaldehydetransferase decarboxylating (EC 2.2.1.6), encoded by MIT1002_03780.
- ATP + PAN → ADP + H+ + 4-phosphopantothenate in the cytosol_0. ATP:pantothenate 4'-phosphotransferase (EC 2.7.1.33), encoded by MIT1002_03538.
- ATP + N-Pantothenoylcysteine → ADP + H+ + (R)-4'-Phosphopantothenoyl-L-cysteine in the cytosol_0. ATP:pantothenate 4'-phosphotransferase (EC 2.7.1.33), encoded by MIT1002_03538.
- NADP + Pantoate ⇌ NADPH + H+ + 2-Dehydropantoate in the cytosol_0. Pantoate NADP plus 2 oxidoreductase (EC 1.1.1.169), encoded by MIT1002_02079 or MIT1002_01217.
- H2O + 3-Methyl-2-oxobutanoate + 5-10-Methylenetetrahydrofolate ⇌ Tetrahydrofolate + 2-Dehydropantoate in the cytosol_0. 5 10 Methylenetetrahydrofolate 3 methyl 2 oxobutanoate hydroxymethyltransferase (EC 2.1.2.11), encoded by MIT1002_03694.
- NADPH + H+ + ALCTT ⇌ NADP + 2,3-Dihydroxy-isovalerate in the cytosol_0. 2,3-Dihydroxy-3-methylbutanoate:NADP+ oxidoreductase (isomerizing) (EC 1.1.1.86), encoded by MIT1002_04045.
- 2,3-Dihydroxy-isovalerate → H2O + 3-Methyl-2-oxobutanoate in the cytosol_0. 2,3-Dihydroxy-3-methylbutanoate hydro-lyase (EC 4.2.1.9), encoded by MIT1002_04041.
- ATP + Dephospho-CoA → ADP + CoA + H+ in the cytosol_0. ATP:dephospho-CoA 3'-phosphotransferase (EC 2.7.1.24), encoded by MIT1002_03012.
- ATP + Phosphopantetheine → PPi + Dephospho-CoA in the cytosol_0. ATP:pantetheine-4'-phosphate adenylyltransferase (EC 2.7.7.3), encoded by MIT1002_00058.
- H2O + ACP → 2 H+ + Phosphopantetheine + apo-ACP in the cytosol_0. [Acyl-carrier-protein] 4'-pantetheine-phosphohydrolase (EC 3.1.4.14), encoded by MIT1002_02519.
- CoA + apo-ACP ⇌ Adenosine 3-5-bisphosphate + ACP in the cytosol_0. CoA:apo-[acyl-carrier-protein] pantetheinephosphotransferase (EC 2.7.8.-, 2.7.8.7), encoded by MIT1002_00792.

Genes: MIT1002_04041, MIT1002_03012, MIT1002_00058, MIT1002_02519, MIT1002_03780, MIT1002_00792, MIT1002_03538, MIT1002_02079, MIT1002_01217, MIT1002_03694, MIT1002_04045